Pathway: Selenocompound metabolism - Ralstonia solanacearum CMR15
KEGG pathway rsm00450
Organism: Ralstonia solanacearum CMR15 (Prokaryotes > Bacteria > Betaproteobacteria > Ralstonia)
Projected from a reference pathway through KEGG orthologs, so not all of it need apply to this organism.
Class: Metabolism > Metabolism of other amino acids

Reactions:
  Selenate => Adenylyl selenate. ATP + Selenate <=> Diphosphate + Adenylyl selenate (R04929, EC 2.7.7.4). Catalysed by sulfate adenylyltransferase subunit 1: cysN (CMR15_10957); sulfate adenylyltransferase subunit 2: cysD (CMR15_10956).
  L-Selenocysteine => L-Selenocystathionine. O-Phosphorylhomoserine + L-Selenocysteine <=> L-Selenocystathionine + Orthophosphate (R04944, EC 2.5.1.48). Catalysed by cystathionine gamma-synthase: CMR15_mp10747.
  L-Selenocystathionine => Selenohomocysteine. L-Selenocystathionine + H2O <=> Selenohomocysteine + Ammonia + Pyruvate (R04941, EC 4.4.1.13). Catalysed by cysteine-S-conjugate beta-lyase: metC (CMR15_11641); cysteine-S-conjugate beta-lyase: CMR15_20712.
  Selenohomocysteine => L-Selenomethionine. Selenohomocysteine + 5-Methyltetrahydropteroyltri-L-glutamate <=> L-Selenomethionine + Tetrahydropteroyltri-L-glutamate (R09365, EC 2.1.1.13, 2.1.1.14). Catalysed by 5-methyltetrahydrofolate--homocysteine methyltransferase: metHa (CMR15_30651), metHb (CMR15_30652); 5-methyltetrahydropteroyltriglutamate--homocysteine methyltransferase: metE (CMR15_mp10645).
  L-Selenomethionine => Selenomethionyl-tRNA(Met). ATP + L-Selenomethionine + tRNA(Met) <=> AMP + Diphosphate + Selenomethionyl-tRNA(Met) (R04773, EC 6.1.1.10). Catalysed by methionyl-tRNA synthetase: metG (CMR15_10995), CMR15_11825.
  L-Selenocysteine => L-Selenocystathionine. O-Succinyl-L-homoserine + L-Selenocysteine <=> L-Selenocystathionine + Succinate (R04946, EC 2.5.1.48). Catalysed by cystathionine gamma-synthase: CMR15_mp10747.
  Selenite => Hydrogen selenide. Hydrogen selenide + 3 NADP+ + 3 H2O <=> Selenite + 3 NADPH + 5 H+ (R03596, EC 1.8.1.9). Catalysed by thioredoxin reductase (NADPH): trxB (CMR15_11036), CMR15_20343.
  Methylselenic acid => Methaneselenol. 2 NADPH + 2 H+ + Methylselenic acid <=> 2 NADP+ + 2 H2O + Methaneselenol (R09372, EC 1.8.1.9). Catalysed by thioredoxin reductase (NADPH): trxB, CMR15_20343.
